One subsystem of SRR9274579.asm1 (Gibbons-Lab/2021_microbiome_course_data), a genome-scale metabolic model of an organism or community that the file does not name: 13 reactions and 15 genes.
The model file names no subsystems; reactions are grouped by the subsystem or pathway that their identifiers have in BiGG, VMH, KEGG or MetaCyc, so a group may be only a fragment of its pathway.

1. Adenylate kinase (Inorganic triphosphate), EC 2.7.4.3
   AMP + Inorganic triphosphate ⇌ ADP + Diphosphate  (cytosol)
   Genes: k141_558_50

2. Adenylate kinase (Inorganic triphosphate)
   AMP + Inorganic triphosphate ⇌ ADP + Diphosphate  (cytosol)
   Genes: k141_558_50

3. NCAIR synthetase and NCAIR mutase
   5-amino-1-(5-phospho-D-ribosyl)imidazole + ATP + Bicarbonate → 5-amino-1-(5-phospho-D-ribosyl)imidazole-4-carboxylate + ADP + H+ + Phosphate  (cytosol)
   Genes: k141_260_84 and k141_260_85

4. Aspartate carbamoyltransferase
   L-Aspartate + Carbamoyl phosphate → N-Carbamoyl-L-aspartate + H+ + Phosphate  (cytosol)
   Genes: k141_729_8

5. ATP pyridoxal 5'-phosphotransferase
   ATP + Pyridoxamine → ADP + Pyridoxamine 5'-phosphate + H+  (cytosol)
   Genes: k141_1247_37

6. CTP synthase  NH3, EC 6.3.4.2
   ATP + Ammonium + UTP → ADP + CTP + 2 H+ + Phosphate  (cytosol)
   Genes: k141_768_54 or k141_794_1

7. Dihydoorotic acid dehydrogenase NAD
   (S)-Dihydroorotate + NAD+ → H+ + NADH + Orotate  (cytosol)
   Genes: k141_729_12 and k141_729_13

8. Deoxyribokinase
   ATP + Deoxyribose → 2-Deoxy-D-ribose 5-phosphate + ADP + H+  (cytosol)
   Genes: k141_840_1

9. Glutamyl-tRNA synthetase
   ATP + L-Glutamate + TRNA (Glu) → AMP + L-Glutamyl-tRNA(Glu) + Diphosphate  (cytosol)
   Genes: k141_578_21

10. 5-Methylcytosine aminohydrolase, EC 3.5.4.1
   5-Methylcytosine + H2O + H+ → Ammonium + Thymine  (cytosol)
   Genes: k141_664_2

11. NAD kinase dTTP
   DTTP + NAD+ ⇌ DTDP + NADP+ + H+  (cytosol)
   Genes: k141_1248_112

12. 5'-nucleotidase (dUMP)
   DUMP + H2O → Deoxyuridine + Phosphate  (cytosol)
   Genes: k141_558_18

13. ITP cytidine 5'-phosphotransferase
   Cytidine + ITP → CMP + IDP + H+  (cytosol)
   Genes: k141_1185_18

Genes: k141_558_50, k141_260_84, k141_260_85, k141_729_8, k141_1247_37, k141_768_54, k141_794_1, k141_729_12, k141_729_13, k141_840_1, k141_578_21, k141_664_2, k141_1248_112, k141_558_18, k141_1185_18

Subsystem: Nucleotide Metabolism